Integrated stress response (ISR) signaling pathway - Amycolatopsis sp. TNS106
KEGG pathway amys04156
Organism: Amycolatopsis sp. TNS106 (Prokaryotes > Bacteria > Actinomycetota > Amycolatopsis)
Projected from a reference pathway through KEGG orthologs, so not all of it need apply to this organism.
Only part of this genome's gene assignments is listed here.
Class: Cellular Processes > Cell growth and death

Genes:
groL (CVV72_25125): chaperonin GroEL [K04077; EC 5.6.1.7]
groL (CVV72_33010): chaperonin GroEL [K04077; EC 5.6.1.7]
